NP_bin_49_pep (JianfengLiu1/Biohydrogen_GEMs_iMeta): Terpenoid backbone biosynthesis
Organism: an organism or community that the file does not name
3 reactions and 2 genes.
The model file names no subsystems; reactions are grouped by the subsystem or pathway that their identifiers have in BiGG, VMH, KEGG or MetaCyc, so a group may be only a fragment of its pathway.

- 2-C-methyl-D-erythritol 2,4-cyclodiphosphate + Nicotinamide adenine dinucleotide phosphate - reduced → 1-hydroxy-2-methyl-2-(E)-butenyl 4-diphosphate + H2O + Nicotinamide adenine dinucleotide phosphate in the cytosol. 2C-methyl-D-erythritol 2,4 cyclodiphosphate dehydratase, encoded by NP_bin_49_GM000062. MetaNetX MNXR101451.
- 1-hydroxy-2-methyl-2-(E)-butenyl 4-diphosphate + H+ + Nicotinamide adenine dinucleotide phosphate - reduced → Dimethylallyl diphosphate + H2O + Nicotinamide adenine dinucleotide phosphate in the cytosol. 1-hydroxy-2-methyl-2-(E)-butenyl 4-diphosphate reductase (dmpp) (EC 1.17.1.2), encoded by NP_bin_49_GM000792. MetaNetX MNXR97525.
- 1-hydroxy-2-methyl-2-(E)-butenyl 4-diphosphate + H+ + Nicotinamide adenine dinucleotide phosphate - reduced → H2O + Isopentenyl diphosphate + Nicotinamide adenine dinucleotide phosphate in the cytosol. 1-hydroxy-2-methyl-2-(E)-butenyl 4-diphosphate reductase (ipdp) (EC 1.17.1.2), encoded by NP_bin_49_GM000792. MetaNetX MNXR100810.

Genes: NP_bin_49_GM000792, NP_bin_49_GM000062